Path2Models BMID000000141816: Ascorbate and aldarate metabolism
Organism: Streptococcus suis (strain P1/7)
5 reactions and 13 genes.
The model assigns no subsystems; reactions are grouped by the KEGG pathway of their KEGG reaction, so a group may be only a fragment of its pathway. Arrows are two-way because the pipeline did not curate directions.

1. L-ribulose-5-phosphate 4-epimerase (MNXR4588_i), EC 5.1.3.4
   D-xylulose 5-phosphate(2-) ⇌ L-ribulose 5-phosphate(2-)  (intracellular)
   Genes: SSU1843 or MetaCyc_GJDS_1895_MONOMER

2. L-ribulose-5-phosphate 3-epimerase (MNXR5347_i), EC 5.-.-.-, 5.1.3.1, 5.1.3.22
   L-xylulose 5-phosphate(2-) ⇌ L-ribulose 5-phosphate(2-)  (intracellular)
   Genes: SSU1844 or MetaCyc_GJDS_1896_MONOMER

3. R07671 (MNXR60472_i), EC 2.7.1.69
   ascorbate + Protein N(pi)-phospho-L-histidine ⇌ Protein histidine + L-ascorbate-6-phosphate  (intracellular)
   Genes: SSU0179 or SSU0180 or SSU1846 or SSU1847 or SSU1848

4. R07677 (MNXR30752_i), EC 3.1.1.-
   H2O + L-ascorbate-6-phosphate ⇌ H(+) + 3-dehydro-L-gulonate 6-phosphate  (intracellular)
   Genes: SSU1840 or MetaCyc_GJDS_1892_MONOMER

5. 3-dehydro-L-gulonate-6-phosphate carboxy-lyase (MNXR3177_i), EC 4.1.1.85
   H(+) + 3-dehydro-L-gulonate 6-phosphate ⇌ L-xylulose 5-phosphate(2-) + CO(2)  (intracellular)
   Genes: SSU1845 or MetaCyc_GJDS_1897_MONOMER

Genes: SSU1845, MetaCyc_GJDS_1897_MONOMER, SSU1843, MetaCyc_GJDS_1895_MONOMER, SSU1844, MetaCyc_GJDS_1896_MONOMER, SSU0179, SSU0180, SSU1846, SSU1847, SSU1848, SSU1840, MetaCyc_GJDS_1892_MONOMER